transport in an organism or community that the file does not name (part 2 of 2)
Subsystem of iSMUL-20150609-smul33 (euba/BacArena), a genome-scale metabolic model of an organism or community that the file does not name. It holds 258 reactions and 157 genes.

123. oligopeptide transport ATP-binding protein None
   L-alanyl-L-glutamate [periplasm] + H2O [cytosol] + ATP [cytosol] -> ADP [cytosol] + phosphate [cytosol] + H+ [cytosol] + L-alanyl-L-glutamate [cytosol]
   Genes: SMUL_1621

124. oligopeptide transport ATP-binding protein None
   D-alanyl-D-alanine [periplasm] + ATP [cytosol] + H2O [cytosol] -> ADP [cytosol] + D-alanyl-D-alanine [cytosol] + H+ [cytosol] + phosphate [cytosol]
   Genes: SMUL_1621

125. oligopeptide transport ATP-binding protein None
   ATP [cytosol] + H2O [cytosol] + L-methionyl-L-alanine dipeptide [periplasm] -> ADP [cytosol] + L-methionyl-L-alanine dipeptide [cytosol] + phosphate [cytosol] + H+ [cytosol]
   Genes: SMUL_1621

126. sulfate-transporting ATPase EC-3.6.3.25
   sulfate [periplasm] + ATP [cytosol] + H2O [cytosol] -> sulfate [cytosol] + ADP [cytosol] + H+ [cytosol] + phosphate [cytosol]

127. permease of the drugmetabolite transporter (DMT) superfamily None
   H+ [periplasm] + 3,5-dimethoxytoluene [periplasm] -> H+ [cytosol] + 3,5-dimethoxytoluene [cytosol]
   Genes: SMUL_2505 or SMUL_1036 or SMUL_2330 or SMUL_3234 or SMUL_0185 or SMUL_1263

128. anaerobic C4-dicarboxylate transporter None
   enol-oxaloacetate [periplasm] -> enol-oxaloacetate [cytosol]
   Genes: SMUL_1681 or SMUL_0622 or SMUL_2818 or SMUL_0730 or SMUL_0731 or SMUL_2516 or SMUL_2515 or SMUL_0786 or SMUL_0785 or SMUL_0738

129. anaerobic C4-dicarboxylate transporter None
   (S)-malate [periplasm] -> (S)-malate [cytosol]
   Genes: SMUL_1681 or SMUL_0622 or SMUL_2818 or SMUL_0730 or SMUL_0731 or SMUL_2516 or SMUL_2515 or SMUL_0786 or SMUL_0785 or SMUL_0738

130. predicted ABC transporter of a corrin None
   ATP [cytosol] + H2O [cytosol] + cobyrinate [periplasm] -> cobyrinate [cytosol] + ADP [cytosol] + H+ [cytosol] + phosphate [cytosol]
   Genes: SMUL_1554 and SMUL_1553 and SMUL_1552

131. predicted ABC transporter of a corrin None
   sirohydrochlorin [periplasm] + ATP [cytosol] + H2O [cytosol] -> ADP [cytosol] + sirohydrochlorin [cytosol] + H+ [cytosol] + phosphate [cytosol]
   Genes: SMUL_1554 and SMUL_1553 and SMUL_1552

132. 2-oxoglutaratemalate antiporter None
   H+ [cytosol] + 2-oxoglutarate [periplasm] -> H+ [periplasm] + 2-oxoglutarate [cytosol]
   Genes: SMUL_2591

133. amino acid permease family protein None
   H+ [periplasm] + L-lysine [periplasm] -> H+ [cytosol] + L-lysine [cytosol]
   Genes: SMUL_1431 or SMUL_2076

134. amino acid permease family protein None
   H+ [periplasm] + L-methionine [periplasm] -> H+ [cytosol] + L-methionine [cytosol]
   Genes: SMUL_1431 or SMUL_2076

135. amino acid permease family protein None
   H+ [periplasm] + L-valine [periplasm] -> H+ [cytosol] + L-valine [cytosol]
   Genes: SMUL_1431 or SMUL_2076

136. amino acid permease family protein None
   H+ [periplasm] + L-isoleucine [periplasm] -> H+ [cytosol] + L-isoleucine [cytosol]
   Genes: SMUL_1431 or SMUL_2076

137. amino acid permease family protein None
   L-glutamate [periplasm] + H+ [periplasm] -> H+ [cytosol] + L-glutamate [cytosol]
   Genes: SMUL_1431 or SMUL_2076

138. amino acid permease family protein None
   L-histidine [periplasm] + H+ [periplasm] -> H+ [cytosol] + L-histidine [cytosol]
   Genes: SMUL_1431 or SMUL_2076

139. amino acid permease family protein None
   H+ [periplasm] + L-serine [periplasm] -> H+ [cytosol] + L-serine [cytosol]
   Genes: SMUL_1431 or SMUL_2076

140. amino acid permease family protein None
   H+ [periplasm] + L-tryptophan [periplasm] -> H+ [cytosol] + L-tryptophan [cytosol]
   Genes: SMUL_1431 or SMUL_2076

141. amino acid permease family protein None
   H+ [periplasm] + glycine [periplasm] -> glycine [cytosol] + H+ [cytosol]
   Genes: SMUL_1431 or SMUL_2076

142. amino acid permease family protein None
   H+ [periplasm] + L-proline [periplasm] -> H+ [cytosol] + L-proline [cytosol]
   Genes: SMUL_1431 or SMUL_2076

143. amino acid permease family protein None
   H+ [periplasm] + L-leucine [periplasm] -> H+ [cytosol] + L-leucine [cytosol]
   Genes: SMUL_1431 or SMUL_2076

144. amino acid permease family protein None
   H+ [periplasm] + L-glutamine [periplasm] -> H+ [cytosol] + L-glutamine [cytosol]
   Genes: SMUL_1431 or SMUL_2076

145. amino acid permease family protein None
   L-tyrosine [periplasm] + H+ [periplasm] -> H+ [cytosol] + L-tyrosine [cytosol]
   Genes: SMUL_1431 or SMUL_2076

146. amino acid permease family protein None
   L-cysteine [periplasm] + H+ [periplasm] -> H+ [cytosol] + L-cysteine [cytosol]
   Genes: SMUL_1431 or SMUL_2076

147. amino acid permease family protein None
   H+ [periplasm] + L-phenylalanine [periplasm] -> H+ [cytosol] + L-phenylalanine [cytosol]
   Genes: SMUL_1431 or SMUL_2076

148. amino acid permease family protein None
   H+ [periplasm] + L-asparagine [periplasm] -> H+ [cytosol] + L-asparagine [cytosol]
   Genes: SMUL_1431 or SMUL_2076

149. amino acid permease family protein None
   H+ [periplasm] + L-arginine [periplasm] -> H+ [cytosol] + L-arginine [cytosol]
   Genes: SMUL_1431 or SMUL_2076

150. undecaprenyl-phosphate galactosephosphotransferase None
   all-trans-undecaprenyl group [periplasm] -> all-trans-undecaprenyl group [cytosol]
   Genes: SMUL_2533

151. glutamine transport system ATP-binding protein None
   ATP [cytosol] + H2O [cytosol] + L-glutamine [periplasm] -> ADP [cytosol] + L-glutamine [cytosol] + H+ [cytosol] + phosphate [cytosol]
   Genes: SMUL_0183 or SMUL_0463 or SMUL_1615 or SMUL_0639 or (SMUL_0643 and SMUL_0642 and SMUL_0641 and SMUL_0640) or (SMUL_1614 and SMUL_1613 and SMUL_1612) or (SMUL_0467 and SMUL_0466 and SMUL_0465 and SMUL_0464)

152. K+-transporting ATPase EC-3.6.3.12, EC 3.6.3.10
   K+ [periplasm] + ATP [cytosol] + H2O [cytosol] -> ADP [cytosol] + K+ [cytosol] + H+ [cytosol] + phosphate [cytosol]
   Genes: (SMUL_2967 and SMUL_2968 and SMUL_2969) or SMUL_2748

153. L-lactate permease None
   H+ [periplasm] + (S)-lactate [periplasm] -> H+ [cytosol] + (S)-lactate [cytosol]
   Genes: SMUL_0863

154. L-lactate reversible transport via proton symport
   H+ [periplasm] + (S)-lactate [periplasm] <-> H+ [cytosol] + (S)-lactate [cytosol]

155. toluene sulfonate uptake permease (TSUP) family protein None
   toluene [periplasm] + L-cysteate [periplasm] -> L-cysteate [cytosol] + toluene [cytosol]
   Genes: SMUL_0728

156. toluene sulfonate uptake permease (TSUP) family protein None
   3-sulfopyruvate [periplasm] + toluene [periplasm] -> 3-sulfopyruvate [cytosol] + toluene [cytosol]
   Genes: SMUL_0728

157. tricarboxylate transport membrane protein TctA None
   cis-homoaconitate [periplasm] -> cis-homoaconitate [cytosol]
   Genes: SMUL_2354 or SMUL_2355 or SMUL_2356

158. tricarboxylate transport membrane protein TctA None
   cis-2-methylaconitate [periplasm] -> cis-2-methylaconitate [cytosol]
   Genes: SMUL_2354 or SMUL_2355 or SMUL_2356

159. tricarboxylate transport membrane protein TctA None
   cis-aconitate [periplasm] -> cis-aconitate [cytosol]
   Genes: SMUL_2354 or SMUL_2355 or SMUL_2356

160. tricarboxylate transport membrane protein TctA None
   (2R,3S)-2-methylisocitrate [periplasm] -> (2R,3S)-2-methylisocitrate [cytosol]
   Genes: SMUL_2354 or SMUL_2355 or SMUL_2356

161. tricarboxylate transport membrane protein TctA None
   (2S,3S)-2-methylcitrate [periplasm] -> (2S,3S)-2-methylcitrate [cytosol]
   Genes: SMUL_2354 or SMUL_2355 or SMUL_2356

162. tricarboxylate transport membrane protein TctA None
   3-carboxy-cis,cis-muconate [periplasm] -> 3-carboxy-cis,cis-muconate [cytosol]
   Genes: SMUL_2354 or SMUL_2355 or SMUL_2356

163. tricarboxylate transport membrane protein TctA None
   (2R)-homocitrate [periplasm] -> (2R)-homocitrate [cytosol]
   Genes: SMUL_2354 or SMUL_2355 or SMUL_2356

164. tricarboxylate transport membrane protein TctA None
   D-threo-isocitrate [periplasm] -> D-threo-isocitrate [cytosol]
   Genes: SMUL_2354 or SMUL_2355 or SMUL_2356

165. sodiumproline symporter None
   Na+ [periplasm] + L-proline [periplasm] -> L-proline [cytosol] + Na+ [cytosol]
   Genes: SMUL_1379

166. glutathione-regulated potassium-efflux system protein KefB None
   K+ [periplasm] <-> K+ [cytosol]
   Genes: SMUL_1962 or SMUL_2088 or SMUL_2089 or SMUL_1182 or SMUL_2966 or SMUL_2377 or SMUL_0839 or SMUL_0840 or SMUL_2375 or SMUL_2376 or SMUL_2217

167. acetate reversible transport via proton symport
   H+ [periplasm] + acetate [periplasm] <-> H+ [cytosol] + acetate [cytosol]
   Genes: SMUL_2212

168. pyruvate reversible transport via proton symport
   pyruvate [periplasm] + H+ [periplasm] <-> H+ [cytosol] + pyruvate [cytosol]

169. D-lactate reversible transport via proton symport
   (R)-lactate [periplasm] + H+ [periplasm] <-> H+ [cytosol] + (R)-lactate [cytosol]

170. fumarate transport via proton symport
   fumarate [periplasm] + 2 H+ [periplasm] -> 2 H+ [cytosol] + fumarate [cytosol]

171. succinate:fumarate antiporter
   succinate [cytosol] + fumarate [periplasm] <-> fumarate [cytosol] + succinate [periplasm]

172. succinate transport via proton symport
   2 H+ [periplasm] + succinate [periplasm] -> 2 H+ [cytosol] + succinate [cytosol]

173. RNA:NAD 2'-phosphotransferase None
   NAD+ [periplasm] -> NAD+ [cytosol]
   Genes: SMUL_2074

174. chloride channel protein None
   chloride [periplasm] -> chloride [cytosol]
   Genes: SMUL_2640

175. auxin efflux carrier (AEC) family protein None
   H+ [cytosol] + indole-3-acetate [cytosol] -> indole-3-acetate [periplasm] + H+ [periplasm]
   Genes: SMUL_0710 or SMUL_0716 or SMUL_2263

176. predicted ABC transporter of L-methionine None
   ATP [cytosol] + H2O [cytosol] + L-methionine [periplasm] -> ADP [cytosol] + phosphate [cytosol] + L-methionine [cytosol] + H+ [cytosol]
   Genes: (SMUL_0491 and SMUL_0490) or SMUL_0492 or SMUL_0463 or SMUL_1615 or SMUL_0639 or (SMUL_0643 and SMUL_0642 and SMUL_0641 and SMUL_0640) or (SMUL_1614 and SMUL_1613 and SMUL_1612) or (SMUL_0467 and SMUL_0466 and SMUL_0465 and SMUL_0464)

177. undecaprenyl-phosphate galactosephosphotransferase None
   phosphate [cytosol] <-> phosphate [periplasm]
   Genes: SMUL_2533

178. arsenite H antiporter None
   H+ [periplasm] + arsenite [cytosol] -> H+ [cytosol] + arsenite [periplasm]
   Genes: SMUL_3117

179. predicted ABC transporter of tungstate None
   ATP [cytosol] + tungstate [periplasm] + H2O [cytosol] -> tungstate [cytosol] + ADP [cytosol] + H+ [cytosol] + phosphate [cytosol]
   Genes: (SMUL_2864 and SMUL_2863) or SMUL_2865

180. predicted ABC transporter of urea None
   ATP [cytosol] + H2O [cytosol] + Urea CH4N2O [periplasm] -> ADP [cytosol] + Urea CH4N2O [cytosol] + H+ [cytosol] + phosphate [cytosol]
   Genes: SMUL_2955 and SMUL_2954 and SMUL_2953

181. nucleobase:cation symporter family transporter None
   H+ [periplasm] + Na+ [periplasm] -> H+ [cytosol] + Na+ [cytosol]
   Genes: SMUL_2361

182. nucleobase:cation symporter family transporter None
   H+ [periplasm] + ammonium [periplasm] -> H+ [cytosol] + ammonium [cytosol]
   Genes: SMUL_2361

183. nucleobase:cation symporter family transporter None
   K+ [periplasm] + H+ [periplasm] -> H+ [cytosol] + K+ [cytosol]
   Genes: SMUL_2361

184. nucleobase:cation symporter family transporter None
   H+ [periplasm] -> H+ [cytosol]
   Genes: SMUL_2361

185. glutamine transport system permease GlnP None
   H+ [periplasm] + L-glutamine [periplasm] -> H+ [cytosol] + L-glutamine [cytosol]
   Genes: SMUL_0181 or SMUL_2076 or SMUL_1431

186. predicted ABC transporter of phosphonatephosphate None
   ATP [cytosol] + phosphonate [periplasm] + H2O [cytosol] -> ADP [cytosol] + phosphonate [cytosol] + H+ [cytosol] + phosphate [cytosol]
   Genes: SMUL_2780 and SMUL_2779 and SMUL_2778 and SMUL_2777

187. predicted ABC transporter of a phospholipid None
   dipalmitoyl phosphatidate [periplasm] + ATP [cytosol] + H2O [cytosol] -> ADP [cytosol] + H+ [cytosol] + dipalmitoyl phosphatidate [cytosol] + phosphate [cytosol]
   Genes: SMUL_0159 and SMUL_0158 and SMUL_0157

188. predicted ABC transporter of a phospholipid None
   ATP [cytosol] + H2O [cytosol] + 1-18:1-2-16:0-phosphatidylglycerol [periplasm] -> ADP [cytosol] + phosphate [cytosol] + H+ [cytosol] + 1-18:1-2-16:0-phosphatidylglycerol [cytosol]
   Genes: SMUL_0159 and SMUL_0158 and SMUL_0157

189. predicted ABC transporter of a phospholipid None
   phosphatidylglycerophosphate (1-octadecenoyl(9Z), 2-palmitoyl) [periplasm] + ATP [cytosol] + H2O [cytosol] -> ADP [cytosol] + H+ [cytosol] + phosphate [cytosol] + phosphatidylglycerophosphate (1-octadecenoyl(9Z), 2-palmitoyl) [cytosol]
   Genes: SMUL_0159 and SMUL_0158 and SMUL_0157

190. predicted ABC transporter of a phospholipid None
   ATP [cytosol] + 1-palmitoylglycerol 3-phosphate [periplasm] + H2O [cytosol] -> 1-palmitoylglycerol 3-phosphate [cytosol] + ADP [cytosol] + H+ [cytosol] + phosphate [cytosol]
   Genes: SMUL_0159 and SMUL_0158 and SMUL_0157

191. predicted ABC transporter of a phospholipid None
   ATP [cytosol] + H2O [cytosol] + 1-C16:0-α,ω-dicaboxyl-2-lysophosphatidate [periplasm] -> ADP [cytosol] + phosphate [cytosol] + H+ [cytosol] + 1-C16:0-α,ω-dicaboxyl-2-lysophosphatidate [cytosol]
   Genes: SMUL_0159 and SMUL_0158 and SMUL_0157

192. lipopolysaccharide export system ATP-binding protein LptB None
   ATP [cytosol] + H2O [cytosol] + (KDO)2-lipid A, cold adapted [cytosol] -> ADP [cytosol] + phosphate [cytosol] + H+ [cytosol] + (KDO)2-lipid A, cold adapted [periplasm]
   Genes: SMUL_1505

193. lipopolysaccharide export system ATP-binding protein LptB None
   ATP [cytosol] + H2O [cytosol] + (KDO)2-lipid A [cytosol] -> ADP [cytosol] + (KDO)2-lipid A [periplasm] + H+ [cytosol] + phosphate [cytosol]
   Genes: SMUL_1505

194. lipopolysaccharide export system ATP-binding protein LptB None
   (KDO)2-(lauroyl)-lipid IVA [cytosol] + H2O [cytosol] + ATP [cytosol] -> ADP [cytosol] + (KDO)2-(lauroyl)-lipid IVA [periplasm] + H+ [cytosol] + phosphate [cytosol]
   Genes: SMUL_1505

195. lipopolysaccharide export system ATP-binding protein LptB None
   α-Kdo-(2->4)-α-Kdo-(2->6)-lipid IVA [cytosol] + ATP [cytosol] + H2O [cytosol] -> ADP [cytosol] + α-Kdo-(2->4)-α-Kdo-(2->6)-lipid IVA [periplasm] + H+ [cytosol] + phosphate [cytosol]
   Genes: SMUL_1505

196. glycolate transporter None
   glycolate [periplasm] -> glycolate [cytosol]
   Genes: SMUL_2212

197. Diffusion of h2o (cytoplasma)
   H2O [periplasm] <-> H2O [cytosol]

198. branched chain amino acid transport protein AzlD None
   L-threonine [periplasm] -> L-threonine [cytosol]
   Genes: SMUL_2201 or SMUL_2202 or SMUL_0727 or SMUL_1462

199. homoserinethreonine exporter, RhtB-like None
   L-threonine [cytosol] -> L-threonine [periplasm]
   Genes: SMUL_2160 or SMUL_2433 or SMUL_2163 or SMUL_1462 or SMUL_0727 or SMUL_2202 or SMUL_2201

200. predicted ABC transporter of a standard alpha amino acid None
   L-threonine [periplasm] + H2O [cytosol] + ATP [cytosol] -> L-threonine [cytosol] + ADP [cytosol] + H+ [cytosol] + phosphate [cytosol]
   Genes: (SMUL_0467 and SMUL_0466 and SMUL_0465 and SMUL_0464) or (SMUL_1614 and SMUL_1613 and SMUL_1612) or (SMUL_0643 and SMUL_0642 and SMUL_0641 and SMUL_0640) or SMUL_0639 or SMUL_1615 or SMUL_0463

201. serinethreonine:Na+ symporter SstT None
   L-threonine [periplasm] + L-serine [periplasm] -> L-threonine [cytosol] + L-serine [cytosol]
   Genes: SMUL_2624

202. amino acid permease family protein None
   H+ [periplasm] + L-threonine [periplasm] -> H+ [cytosol] + L-threonine [cytosol]
   Genes: SMUL_1431 or SMUL_2076

203. branched chain amino acid transport protein AzlD None
   L-aspartate [periplasm] -> L-aspartate [cytosol]
   Genes: SMUL_2201 or SMUL_2202 or SMUL_0727 or SMUL_1462

204. aspartate:alanine exchanger (AAEx) family protein None
   L-aspartate [cytosol] <-> L-aspartate [periplasm]
   Genes: SMUL_0046 or SMUL_0731 or SMUL_0730 or SMUL_2818 or SMUL_0622 or SMUL_1681 or SMUL_2516 or SMUL_2515 or SMUL_0786 or SMUL_0785 or SMUL_0738 or SMUL_1462 or SMUL_0727 or SMUL_2202 or SMUL_2201

205. predicted ABC transporter of a standard alpha amino acid None
   L-aspartate [periplasm] + H2O [cytosol] + ATP [cytosol] -> ADP [cytosol] + L-aspartate [cytosol] + H+ [cytosol] + phosphate [cytosol]
   Genes: (SMUL_0467 and SMUL_0466 and SMUL_0465 and SMUL_0464) or (SMUL_1614 and SMUL_1613 and SMUL_1612) or (SMUL_0643 and SMUL_0642 and SMUL_0641 and SMUL_0640) or SMUL_0639 or SMUL_1615 or SMUL_0463

206. tellurite-resistancedicarboxylate transporter (TDT) family protein None
   L-aspartate [periplasm] -> L-aspartate [cytosol]
   Genes: SMUL_0738 or SMUL_0785 or SMUL_0786 or SMUL_2515 or SMUL_2516

207. anaerobic C4-dicarboxylate transporter None
   L-aspartate [periplasm] -> L-aspartate [cytosol]
   Genes: SMUL_1681 or SMUL_0622 or SMUL_2818 or SMUL_0730 or SMUL_0731 or SMUL_2516 or SMUL_2515 or SMUL_0786 or SMUL_0785 or SMUL_0738

208. amino acid permease family protein None
   H+ [periplasm] + L-aspartate [periplasm] -> H+ [cytosol] + L-aspartate [cytosol]
   Genes: SMUL_1431 or SMUL_2076

209. branched chain amino acid transport protein AzlD None
   L-alanine [periplasm] -> L-alanine [cytosol]
   Genes: SMUL_2201 or SMUL_2202 or SMUL_0727 or SMUL_1462

210. aspartate:alanine exchanger (AAEx) family protein None
   L-alanine [cytosol] <-> L-alanine [periplasm]
   Genes: SMUL_0046 or SMUL_1462 or SMUL_0727 or SMUL_2202 or SMUL_2201

211. sodiumalanine symporter None
   L-alanine [periplasm] + Na+ [periplasm] -> Na+ [cytosol] + L-alanine [cytosol]
   Genes: SMUL_3213

212. predicted ABC transporter of a standard alpha amino acid None
   ATP [cytosol] + H2O [cytosol] + L-alanine [periplasm] -> L-alanine [cytosol] + ADP [cytosol] + H+ [cytosol] + phosphate [cytosol]
   Genes: (SMUL_0467 and SMUL_0466 and SMUL_0465 and SMUL_0464) or (SMUL_1614 and SMUL_1613 and SMUL_1612) or (SMUL_0643 and SMUL_0642 and SMUL_0641 and SMUL_0640) or SMUL_0639 or SMUL_1615 or SMUL_0463

213. amino acid permease family protein None
   L-alanine [periplasm] + H+ [periplasm] -> H+ [cytosol] + L-alanine [cytosol]
   Genes: SMUL_1431 or SMUL_2076

214. predicted ABC transporter of Mo2+ None
   Mo2+ [periplasm] + ATP [cytosol] + H2O [cytosol] -> Mo2+ [cytosol] + ADP [cytosol] + H+ [cytosol] + phosphate [cytosol]
   Genes: (SMUL_2416 and SMUL_2413 and SMUL_2412) or SMUL_2867 or SMUL_2748

215. cation efflux pump None
   Mo2+ [cytosol] -> Mo2+ [periplasm]
   Genes: SMUL_2217

216. cation-transporting ATPase None
   Mo2+ [periplasm] + ATP [cytosol] + H2O [cytosol] -> Mo2+ [cytosol] + ADP [cytosol] + H+ [cytosol] + phosphate [cytosol]
   Genes: SMUL_2748

217. predicted ATP-driven transporter of Mo2+ None
   Mo2+ [periplasm] -> Mo2+ [cytosol]
   Genes: (SMUL_3128 and SMUL_3125) or SMUL_2410 or SMUL_2217

218. molybdenum transport system permease protein ModB None
   H+ [periplasm] + Mo2+ [periplasm] -> H+ [cytosol] + Mo2+ [cytosol]
   Genes: SMUL_2411 or SMUL_2866 or SMUL_2414 or SMUL_3126 or SMUL_2361

219. nucleobase:cation symporter family transporter None
   H+ [periplasm] + Mo2+ [periplasm] -> H+ [cytosol] + Mo2+ [cytosol]
   Genes: SMUL_2361

220. manganesezinciron chelate uptake transporter (MZT) family inner membrane permease protein None
   Zn2+ [periplasm] + Mn2+ [periplasm] -> Zn2+ [cytosol] + Mn2+ [cytosol]
   Genes: SMUL_0186

221. cation efflux pump None
   Zn2+ [cytosol] -> Zn2+ [periplasm]
   Genes: SMUL_2217

222. cation-transporting ATPase None
   Zn2+ [periplasm] + ATP [cytosol] + H2O [cytosol] -> Zn2+ [cytosol] + ADP [cytosol] + H+ [cytosol] + phosphate [cytosol]
   Genes: SMUL_2748

223. manganesezinciron chelate uptake transporter (MZT) family, periplasmic-binding protein None
   Zn2+ [periplasm] -> Zn2+ [cytosol]
   Genes: SMUL_0188 or SMUL_1348 or SMUL_2217

224. manganesezinciron chelate uptake transporter (MZT) family, ATP-binding protein None
   H2O [cytosol] + ATP [cytosol] + Zn2+ [periplasm] -> Zn2+ [cytosol] + ADP [cytosol] + H+ [cytosol] + phosphate [cytosol]
   Genes: SMUL_0187 or SMUL_2748

225. nucleobase:cation symporter family transporter None
   Zn2+ [periplasm] + H+ [periplasm] -> H+ [cytosol] + Zn2+ [cytosol]
   Genes: SMUL_2361

226. cation efflux pump None
   Mn2+ [cytosol] -> Mn2+ [periplasm]
   Genes: SMUL_2217

227. manganesezinciron chelate uptake transporter (MZT) family, ATP-binding protein None
   ATP [cytosol] + H2O [cytosol] + Mn2+ [periplasm] -> ADP [cytosol] + H+ [cytosol] + phosphate [cytosol] + Mn2+ [cytosol]
   Genes: SMUL_0187 or SMUL_2748

228. cation-transporting ATPase None
   ATP [cytosol] + H2O [cytosol] + Mn2+ [periplasm] -> ADP [cytosol] + H+ [cytosol] + phosphate [cytosol] + Mn2+ [cytosol]
   Genes: SMUL_2748

229. nucleobase:cation symporter family transporter None
   Mn2+ [periplasm] + H+ [periplasm] -> H+ [cytosol] + Mn2+ [cytosol]
   Genes: SMUL_2361

230. cation-transporting ATPase None
   ATP [cytosol] + H2O [cytosol] + Ni2+ [periplasm] -> Ni2+ [cytosol] + ADP [cytosol] + H+ [cytosol] + phosphate [cytosol]
   Genes: SMUL_2748

231. cation efflux pump None
   Ni2+ [cytosol] -> Ni2+ [periplasm]
   Genes: SMUL_2217

232. nickel-transporting ATPase EC-3.6.3.24
   ATP [cytosol] + H2O [cytosol] + Ni2+ [periplasm] -> Ni2+ [cytosol] + ADP [cytosol] + H+ [cytosol] + phosphate [cytosol]
   Genes: (SMUL_1635 and SMUL_1634 and SMUL_1633 and SMUL_1632 and SMUL_1631) or SMUL_2748

233. Ni2+ transporter None
   Ni2+ [periplasm] -> Ni2+ [cytosol]
   Genes: SMUL_1802 or SMUL_2226 or SMUL_2217

234. nucleobase:cation symporter family transporter None
   H+ [periplasm] + Ni2+ [periplasm] -> H+ [cytosol] + Ni2+ [cytosol]
   Genes: SMUL_2361

235. cation-transporting ATPase None
   Mg2+ [periplasm] + ATP [cytosol] + H2O [cytosol] -> ADP [cytosol] + Mg2+ [cytosol] + H+ [cytosol] + phosphate [cytosol]
   Genes: SMUL_2748

236. cation efflux pump None
   Mg2+ [cytosol] -> Mg2+ [periplasm]
   Genes: SMUL_2217

237. Transport of Mg2+ None
   Mg2+ [periplasm] -> Mg2+ [cytosol]
   Genes: SMUL_2226 or SMUL_2217

238. nucleobase:cation symporter family transporter None
   H+ [periplasm] + Mg2+ [periplasm] -> H+ [cytosol] + Mg2+ [cytosol]
   Genes: SMUL_2361

239. cation-transporting ATPase None
   ATP [cytosol] + H2O [cytosol] + Fe2+ [periplasm] -> ADP [cytosol] + H+ [cytosol] + Fe2+ [cytosol] + phosphate [cytosol]
   Genes: SMUL_2748

240. cation efflux pump None
   Fe2+ [cytosol] -> Fe2+ [periplasm]
   Genes: SMUL_2217

241. ferrous iron transport protein B None
   Fe2+ [periplasm] -> Fe2+ [cytosol]
   Genes: SMUL_2218 or SMUL_2765 or SMUL_2766 or SMUL_2718 or SMUL_2217

242. nucleobase:cation symporter family transporter None
   Fe2+ [periplasm] + H+ [periplasm] -> H+ [cytosol] + Fe2+ [cytosol]
   Genes: SMUL_2361

243. cation-transporting ATPase None
   Co2+ [periplasm] + ATP [cytosol] + H2O [cytosol] -> Co2+ [cytosol] + ADP [cytosol] + H+ [cytosol] + phosphate [cytosol]
   Genes: SMUL_2748

244. cation efflux pump None
   Co2+ [cytosol] -> Co2+ [periplasm]
   Genes: SMUL_2217

245. Co2+ transporter None
   Co2+ [periplasm] -> Co2+ [cytosol]
   Genes: SMUL_1802 or SMUL_2226 or SMUL_2217

246. nucleobase:cation symporter family transporter None
   Co2+ [periplasm] + H+ [periplasm] -> H+ [cytosol] + Co2+ [cytosol]
   Genes: SMUL_2361

247. cation-transporting ATPase None
   ATP [cytosol] + H2O [cytosol] + trimethyl sulfonium [periplasm] -> trimethyl sulfonium [cytosol] + ADP [cytosol] + H+ [cytosol] + phosphate [cytosol]
   Genes: SMUL_2748

248. cation efflux pump None
   trimethyl sulfonium [cytosol] -> trimethyl sulfonium [periplasm]
   Genes: SMUL_2217

249. nucleobase:cation symporter family transporter None
   H+ [periplasm] + trimethyl sulfonium [periplasm] -> H+ [cytosol] + trimethyl sulfonium [cytosol]
   Genes: SMUL_2361

250. cation-transporting ATPase None
   Fe3+ [periplasm] + ATP [cytosol] + H2O [cytosol] -> ADP [cytosol] + H+ [cytosol] + Fe3+ [cytosol] + phosphate [cytosol]
   Genes: SMUL_2748

251. cation efflux pump None
   Fe3+ [cytosol] -> Fe3+ [periplasm]
   Genes: SMUL_2217

252. nucleobase:cation symporter family transporter None
   Fe3+ [periplasm] + H+ [periplasm] -> H+ [cytosol] + Fe3+ [cytosol]
   Genes: SMUL_2361

253. predicted ABC transporter of Fe3+ None
   Fe3+ [periplasm] + ATP [cytosol] + H2O [cytosol] -> ADP [cytosol] + H+ [cytosol] + Fe3+ [cytosol] + phosphate [cytosol]
   Genes: (SMUL_3083 and SMUL_3082 and SMUL_3081) or SMUL_2748

254. ferric siderophore transport system, biopolymer transport protein ExbB None
   Fe3+ [periplasm] -> Fe3+ [cytosol]
   Genes: SMUL_2774 or SMUL_2771 or SMUL_2217

255. cation-transporting ATPase None
   Cu2+ [periplasm] + ATP [cytosol] + H2O [cytosol] -> ADP [cytosol] + Cu2+ [cytosol] + H+ [cytosol] + phosphate [cytosol]
   Genes: SMUL_2748

256. cation efflux pump None
   Cu2+ [cytosol] -> Cu2+ [periplasm]
   Genes: SMUL_2217

257. nucleobase:cation symporter family transporter None
   H+ [periplasm] + Cu2+ [periplasm] -> Cu2+ [cytosol] + H+ [cytosol]
   Genes: SMUL_2361

Boundary reactions, periplasm, both ways: H2O.